Achromobacter xylosoxidans NJ7201_G1323 (cristalzucsd/Achromobacter_xylosoxidans): Nitrogen metabolism
Organism: Achromobacter xylosoxidans
13 reactions and 10 genes.
The model file names no subsystems; reactions are grouped by the subsystem or pathway that their identifiers have in BiGG, VMH, KEGG or MetaCyc, so a group may be only a fragment of its pathway.

reaction | equation | compartment | EC | gene rule | PMID
Allantoinase | H2O + Allantoin => H+ + Allantoate | cytoplasm | 3.5.2.5 | fig|85698.285.peg.2027 | -
Allantoate amidinohydrolase | 2 H+ + H2O + Allantoate => Ammonium + S-ureidoglycine + CO2 | cytoplasm | - | fig|85698.285.peg.1834 | -
Ureidoglycine aminohydrolase | H2O + S-ureidoglycine => Ammonium + (-)-Ureidoglycolate | cytoplasm | - | - | -
Ureidoglycolate hydrolase | 2 H+ + H2O + (-)-Ureidoglycolate => Glyoxylate + 2 Ammonium + CO2 | cytoplasm | 3.5.3.19, 3.5.1.116 | - | -
Cyanate aminohydrolase | 3 H+ + Cyanate + Bicarbonate => Ammonium + 2 CO2 | cytoplasm | 4.2.1.104 | fig|85698.285.peg.4206 | -
Carbamate kinase | Ammonium + ATP + CO2 <=> 2 H+ + ADP + Carbamoyl phosphate | cytoplasm | 2.7.2.2 | fig|85698.285.peg.3254 | -
Nitric oxide dioxygenase | 2 O2 + 2 Nitric oxide + NADPH => H+ + NADP+ + 2 Nitrate | cytoplasm | 1.14.12.17 | fig|85698.285.peg.1910 | -
Nitric oxide dioxygenase | 2 O2 + 2 Nitric oxide + NADH => H+ + NAD+ + 2 Nitrate | cytoplasm | 1.14.12.17 | fig|85698.285.peg.1910 | -
Phenethylamine oxidase | Phenethylamine + H2O + O2 => Ammonium + Phenylacetaldehyde + Hydrogen peroxide | periplasm | 1.4.3.4, 1.4.3.22, 1.4.3.21, 1.4.3.6 | - | -
Formamidase | H2O + Formamide => Ammonium + Formate | cytoplasm | 3.5.1.49 | fig|85698.285.peg.3775 | -
Urea carboxylase | Urea + ATP + Bicarbonate <=> H+ + ADP + Phosphate + Allophanate | cytoplasm | 6.3.4.6 | fig|85698.285.peg.1174 | -
Allophanate hydrolase | 3 H+ + H2O + Allophanate <=> 2 Ammonium + 2 CO2 | cytoplasm | 3.5.1.54 | (fig|85698.285.peg.5635 and fig|85698.285.peg.5636) or fig|85698.285.peg.1173 | -
Nitrate reductase (Ubiquinol-8) | H2O [periplasm] + Nitrite [periplasm] + Ubiquinone-8 [cytoplasm] <=> Ubiquinol-8 [cytoplasm] + Nitrate [periplasm] | several | - | - | -